One subsystem of 450.90 (emmamglass/PATHGENN), a genome-scale metabolic model of Legionella longbeachae: 5 reactions and 17 genes.
The model file names no subsystems; reactions are grouped by the subsystem or pathway that their identifiers have in BiGG, VMH, KEGG or MetaCyc, so a group may be only a fragment of its pathway.
Gene identifiers with a prefix, such as llo:LLO_0841, appear to be sequence matches in KEGG and can belong to other species.

reaction | equation | compartment | EC | gene rule | PMID
Selenocystathionine L-homocysteine-lyase (deaminating) | Selenocystathionine + H2O ⇌ Selenohomocysteine + NH3 + Pyruvate | cytosol | 4.4.1.8 | llo:LLO_0841 or tta:Theth_1508 | -
ATP:selenate adenylyltransferase | Selenate + ATP ⇌ Adenylylselenate + PPi | cytosol | 2.7.7.4 | arb:A9P82_09380 or dex:HWD60_19045 or sno:Snov_3279 or azz:DEW08_13305 or nde:NIDE0411 or pmob:HG718_01310 or taz:TREAZ_1731 | -
Hydrogen selenide:NADP+ oxidoreductase | Selenite + 3 NADPH + 4 H+ ⇌ 3 H2O + 3 NADP + Selenide | cytosol | 1.8.1.-, 1.8.1.9 | hdl:HALDL1_09755 or tfa:BW733_11380 or ccun:CCUN_1331 or mter:4434518_02166 or ipo:Ilyop_2474 or llo:LLO_2325 | -
Selenide,Water Dikinase | Selenide + H2O + ATP ⇌ Selenophosphate + Phosphate + AMP + H+ | cytosol | 2.7.9.3 | bmed:GYM46_14115 or micc:AUP74_00376 | -
methaneselenol:NADP+ oxidoreductase | Methylselenic acid + 2 NADPH + 3 H+ ⇌ Methaneselenol + 2 H2O + 2 NADP | cytosol | 1.8.1.9 | hdl:HALDL1_09755 or tfa:BW733_11380 or ccun:CCUN_1331 or mter:4434518_02166 or ipo:Ilyop_2474 or llo:LLO_2325 | -

Genes: llo:LLO_0841, tta:Theth_1508, bmed:GYM46_14115, micc:AUP74_00376, arb:A9P82_09380, dex:HWD60_19045, sno:Snov_3279, azz:DEW08_13305, nde:NIDE0411, pmob:HG718_01310, taz:TREAZ_1731, hdl:HALDL1_09755, tfa:BW733_11380, ccun:CCUN_1331, mter:4434518_02166, ipo:Ilyop_2474, llo:LLO_2325

Subsystem: Selenocompound metabolism